Taurine and hypotaurine metabolism in Lactobacillus casei (strain BL23)
Subsystem of Path2Models BMID000000140353, a genome-scale metabolic model of Lactobacillus casei (strain BL23). It holds 4 reactions and 11 genes.
The model assigns no subsystems; reactions are grouped by the KEGG pathway of their KEGG reaction, so a group may be only a fragment of its pathway. Arrows are two-way because the pipeline did not curate directions.

- H2O + L-alanine zwitterion + NAD(+) ⇌ H(+) + NADH(2-) + NH4(+) + pyruvate in the intracellular. L-Alanine:NAD+ oxidoreductase (deaminating) (EC 1.4.1.1), encoded by LCABL_23560 or MetaCyc_GCHL_2325_MONOMER. KEGG R00396.
- H2O + NAD(+) + L-glutamate ⇌ H(+) + NADH(2-) + NH4(+) + 2-oxoglutarate in the intracellular. L-glutamate:NAD+ oxidoreductase (deaminating) (EC 1.4.1.2, 1.4.1.3, 1.4.1.4), encoded by LCABL_06940 or LCABL_27230 or LCABL_27240. KEGG R00243.
- CoA + acetyl phosphate(2-) ⇌ acetyl-CoA(4-) + phosphate in the intracellular. acetyl-CoA:phosphate acetyltransferase (EC 2.3.1.8), encoded by LCABL_11620 or MetaCyc_GCHL_1142_MONOMER. KEGG R00230.
- acetyl phosphate(2-) + ADP ⇌ acetate + ATP in the intracellular. ATP:acetate phosphotransferase (EC 2.7.2.1, 2.7.2.15), encoded by LCABL_01600 or LCABL_23490 or MetaCyc_GCHL_155_MONOMER or MetaCyc_GCHL_2318_MONOMER. KEGG R00315.

Genes: LCABL_23560, MetaCyc_GCHL_2325_MONOMER, LCABL_11620, MetaCyc_GCHL_1142_MONOMER, LCABL_01600, LCABL_23490, MetaCyc_GCHL_155_MONOMER, MetaCyc_GCHL_2318_MONOMER, LCABL_06940, LCABL_27230, LCABL_27240